One subsystem of Path2Models BMID000000141964, a genome-scale metabolic model of Cyanothece sp. (strain PCC 8802): 2 reactions and 5 genes.
The model assigns no subsystems; reactions are grouped by the KEGG pathway of their KEGG reaction, so a group may be only a fragment of its pathway. Arrows are two-way because the pipeline did not curate directions.

reaction | equation | compartment | EC | gene rule | PMID
L-Phenylalanine:2-oxoglutarate aminotransferase | 2-oxoglutarate + L-phenylalanine <=> keto-phenylpyruvate + L-glutamate | intracellular | 2.6.1.1, 2.6.1.24, 2.6.1.42, 2.6.1.5, 2.6.1.57, 2.6.1.58, 2.6.1.60, 2.6.1.7, 2.6.1.9 | Cyan8802_1499 or Cyan8802_2382 or MetaCyc_GJC3_1233_MONOMER or MetaCyc_GJC3_2309_MONOMER or MetaCyc_GJC3_2399_MONOMER | -
L-phenylalanine:pyruvate aminotransferase | pyruvate + L-phenylalanine <=> keto-phenylpyruvate + L-alanine zwitterion | intracellular | 2.6.1.58 | Cyan8802_1499 or Cyan8802_2382 | -

Subsystem: Tropane, piperidine and pyridine alkaloid biosynthesis